Arginine and proline metabolism in Bacillus cereus (strain ATCC 10987)
Subsystem of Path2Models BMID000000141421, a genome-scale metabolic model of Bacillus cereus (strain ATCC 10987). It holds 55 reactions and 58 genes.
The model assigns no subsystems; reactions are grouped by the KEGG pathway of their KEGG reaction, so a group may be only a fragment of its pathway. Arrows are two-way because the pipeline did not curate directions.

1. L-Glutamate:ammonia ligase (ADP-forming), EC 6.3.1.2
   H(+) + L-glutamine zwitterion + ADP + phosphate <-> NH4(+) + ATP + L-glutamate  (intracellular)
   Genes: BCE_3731 or BCE_0553

2. L-glutamate:NAD+ oxidoreductase (deaminating), EC 1.4.1.2, 1.4.1.3, 1.4.1.4
   H2O + NAD(+) + L-glutamate <-> H(+) + NADH(2-) + NH4(+) + 2-oxoglutarate  (intracellular)
   Genes: BCE_1617 or BCE_0585 or BCE_1674

3. N2-Acetyl-L-ornithine:2-oxoglutarate aminotransferase, EC 2.6.1.11
   2-oxoglutarate + N(2)-acetyl-L-ornithine zwitterion <-> 2-acetamido-5-oxopentanoate + L-glutamate  (intracellular)
   Genes: BCE_3057 or BCE_4200

4. N-acetyl-L-glutamate-5-semialdehyde:NADP+ 5-oxidoreductase (phosphrylating), EC 1.2.1.38
   H(+) + N-acetyl-L-gamma-glutamyl phosphate(3-) + NADPH <-> 2-acetamido-5-oxopentanoate + NADP(+) + phosphate  (intracellular)
   Genes: BCE_4203

5. (S)-1-pyrroline-5-carboxylate:NADP+ oxidoreductase, EC 1.5.1.12
   2 H2O + (S)-1-pyrroline-5-carboxylate + NADP(+) <-> H(+) + NADPH + L-glutamate  (intracellular)
   Genes: BCE_0338

6. L-Glutamine amidohydrolase, EC 1.4.1.13, 1.4.7.1, 3.5.1.2, 3.5.1.38, 4.3.3.6, 6.3.5.4, 6.3.5.5
   H2O + L-glutamine zwitterion <-> NH4(+) + L-glutamate  (intracellular)
   Genes: BCE_0553 or BCE_3731

7. (S)-1-pyrroline-5-carboxylate:NAD+ oxidoreductase, EC 1.5.1.-, 1.5.1.12
   2 H2O + (S)-1-pyrroline-5-carboxylate + NAD(+) <-> H(+) + NADH(2-) + L-glutamate  (intracellular)
   Genes: BCE_0338

8. acetyl-CoA:L-glutamate N-acetyltransferase, EC 2.1.4.1, 2.3.1.1
   H(+) + CoA + N-acetyl-L-glutamate(2-) <-> acetyl-CoA(4-) + L-glutamate  (intracellular)
   Genes: BCE_0921 or BCE_4202

9. acetyl-CoA:putrescine N-acetyltransferase, EC 2.3.1.57
   H(+) + N-acetylputrescinium + CoA <-> putrescine + acetyl-CoA(4-)  (intracellular)
   Genes: BCE_2102 or BCE_2712 or BCE_5220

10. S-adenosylmethioninamine:putrescine 3-aminopropyltransferase, EC 2.5.1.16
   H(+) + spermidine(3+) + 5'-S-methyl-5'-thioadenosine <-> putrescine + S-adenosylmethioninaminium  (intracellular)
   Genes: BCE_5500

11. S-adenosyl-L-methionine carboxy-lyase [(5-deoxy-5-adenosyl)(3-aminopropyl)methylsulfonium-forming], EC 4.1.1.50
   H(+) + S-adenosyl-L-methionine <-> CO(2) + S-adenosylmethioninaminium  (intracellular)
   Genes: BCE_4712

12. S-adenosylmethioninamine:spermidine 3-aminopropyltransferase, EC 2.5.1.16, 2.5.1.22
   H(+) + 5'-S-methyl-5'-thioadenosine + spermine(4+) <-> spermidine(3+) + S-adenosylmethioninaminium  (intracellular)
   Genes: BCE_5500

13. Urea amidohydrolase, EC 3.5.1.5
   2 H(+) + urea + H2O <-> CO(2) + 2 NH4(+)  (intracellular)
   Genes: BCE_3662 or BCE_3663 or BCE_3664

14. ATP:carbamate phosphotransferase, EC 2.7.2.2
   2 H(+) + carbamoyl phosphate(2-) + ADP <-> CO(2) + NH4(+) + ATP  (intracellular)
   Genes: BCE_0475

15. L-Proline,2-oxoglutarate:oxygen oxidoreductase (4-hydroxylating), EC 1.14.11.-, 1.14.11.2, 1.14.11.29
   CO(2) + succinate(2-) + trans-4-hydroxy-L-proline zwitterion <-> L-proline + 2-oxoglutarate + dioxygen  (intracellular)
   Genes: BCE_4314

16. L-Ornithine:2-oxo-acid aminotransferase, EC 2.6.1.13
   L-ornithinium(1+) + 2-oxoglutarate <-> L-glutamic 5-semialdehyde zwitterion + L-glutamate  (intracellular)
   Genes: BCE_1256

17. L-Glutamate 5-semialdehyde:NAD+ oxidoreductase, EC 1.5.1.12
   H2O + L-glutamic 5-semialdehyde zwitterion + NAD(+) <-> 2 H(+) + NADH(2-) + L-glutamate  (intracellular)
   Genes: BCE_0338

18. N2-Acetyl-L-ornithine:L-glutamate N-acetyltransferase, EC 2.3.1.35
   L-ornithinium(1+) + N-acetyl-L-glutamate(2-) <-> N(2)-acetyl-L-ornithine zwitterion + L-glutamate  (intracellular)
   Genes: BCE_4202 or BCE_0548 or BCE_2331

19. N2-Acetyl-L-ornithine amidohydrolase, EC 3.5.1.14, 3.5.1.16
   H2O + N(2)-acetyl-L-ornithine zwitterion <-> L-ornithinium(1+) + acetate  (intracellular)
   Genes: BCE_0548 or BCE_2331 or BCE_4202

20. Carbamoyl-phosphate:L-ornithine carbamoyltransferase, EC 2.1.3.3
   H(+) + L-citrulline zwitterion + phosphate <-> L-ornithinium(1+) + carbamoyl phosphate(2-)  (intracellular)
   Genes: BCE_0473 or BCE_4199

21. L-Arginine amidinohydrolase, EC 3.5.3.1
   H2O + L-argininium(1+) <-> L-ornithinium(1+) + urea  (intracellular)
   Genes: BCE_0154

22. L-ornithine ammonia-lyase (cyclizing; L-proline-forming), EC 4.3.1.12
   L-ornithinium(1+) <-> L-proline + NH4(+)  (intracellular)
   Genes: BCE_0995

23. 4-Guanidinobutanamide amidohydrolase, EC 3.5.1.4
   H2O + 4-guanidiniumylbutanamide(1+) <-> 4-guanidinobutanoic acid zwitterion + NH4(+)  (intracellular)
   Genes: BCE_2005 or BCE_2143 or BCE_2616

24. Agmatine iminohydrolase, EC 3.5.3.12
   H2O + agmatinium(2+) <-> N-carbamoylputrescinium(1+) + NH4(+)  (intracellular)
   Genes: BCE_3505

25. N-Acetylputrescine:oxygen oxidoreductase(deaminating)(flavin-containing), EC 1.4.3.4
   H(+) + NH4(+) + 4-acetamidobutanal + hydrogen peroxide <-> H(+) + N-acetylputrescinium + H2O + dioxygen  (intracellular)
   Genes: BCE_2008 or BCE_2098

26. N-Acetylputrescine acetylhydrolase, EC 3.5.1.62
   putrescine + acetate <-> N-acetylputrescinium + H2O  (intracellular)
   Genes: BCE_2102 or BCE_2712 or BCE_5220

27. L-Arginine,NADPH:oxygen oxidoreductase (N-(omega)-hydroxyarginine-forming), EC 1.14.13.165, 1.14.13.39
   H(+) + dioxygen + NADPH + L-argininium(1+) <-> H(+) + N(omega)-hydroxyarginine + H2O + NADP(+)  (intracellular)
   Genes: BCE_5578

28. L-Proline:NADP+ 5-oxidoreductase, EC 1.5.1.2
   2 H(+) + (S)-1-pyrroline-5-carboxylate + NADPH <-> L-proline + NADP(+)  (intracellular)
   Genes: BCE_0217 or BCE_3031 or BCE_4207 or BCE_5148

29. trans-4-Hydroxy-L-proline:NADP+ 5-oxidoreductase, EC 1.5.1.12, 1.5.1.2
   H(+) + H(+) + NADPH + 1-pyrroline-3-hydroxy-5-carboxylate <-> NADP(+) + trans-4-hydroxy-L-proline zwitterion  (intracellular)
   Genes: BCE_0217 or BCE_3031 or BCE_4207

30. trans-4-Hydroxy-L-proline:NAD+ 5-oxidoreductase, EC 1.5.1.12, 1.5.1.2
   H(+) + H(+) + NADH(2-) + 1-pyrroline-3-hydroxy-5-carboxylate <-> NAD(+) + trans-4-hydroxy-L-proline zwitterion  (intracellular)
   Genes: BCE_0217 or BCE_3031 or BCE_4207

31. trans-4-Hydroxy-L-proline:(acceptor) oxidoreductase, EC 1.5.-.-, 1.5.1.12, 1.5.99.8
   H(+) + FADH2 + 1-pyrroline-3-hydroxy-5-carboxylate <-> trans-4-hydroxy-L-proline zwitterion + FAD  (intracellular)
   Genes: BCE_0217 or BCE_3031 or BCE_4207

32. L-Proline:NAD+ 5-oxidoreductase, EC 1.5.1.2, 1.5.99.8
   H(+) + H(+) + NADH(2-) + (S)-1-pyrroline-5-carboxylate <-> L-proline + NAD(+)  (intracellular)
   Genes: BCE_0217 or BCE_3031 or BCE_4207 or BCE_5148

33. L-1-Pyrroline-3-hydroxy-5-carboxylate:NAD+ oxidoreductase, EC 1.5.1.-, 1.5.1.12
   2 H2O + NAD(+) + 1-pyrroline-3-hydroxy-5-carboxylate <-> H(+) + NADH(2-) + 4-hydroxy-L-glutamate(1-)  (intracellular)
   Genes: BCE_0338

34. L-1-Pyrroline-3-hydroxy-5-carboxylate:NADP+ oxidoreductase, EC 1.5.1.12
   2 H2O + NADP(+) + 1-pyrroline-3-hydroxy-5-carboxylate <-> H(+) + 4-hydroxy-L-glutamate(1-) + NADPH  (intracellular)
   Genes: BCE_0338

35. L-erythro-4-Hydroxyglutamate:NAD+ oxidoreductase, EC 1.5.1.12, 1.5.99.8
   H2O + L-4-hydroxyglutamate semialdehyde + NAD(+) <-> 2 H(+) + NADH(2-) + 4-hydroxy-L-glutamate(1-)  (intracellular)
   Genes: BCE_0338 or BCE_5148

36. L-erythro-4-hydroxyglutamate:2-oxoglutarate aminotransferase, EC 2.6.1.1, 2.6.1.23
   2-oxoglutarate + 4-hydroxy-L-glutamate(1-) <-> L-glutamate + D-4-hydroxy-2-oxoglutarate  (intracellular)
   Genes: BCE_1674 or BCE_2285 or BCE_5351

37. D-Aspartate:2-oxoglutarate aminotransferase, EC 2.6.1.21
   4-hydroxy-L-glutamate(1-) + oxaloacetate <-> D-4-hydroxy-2-oxoglutarate + D-aspartate(1-)  (intracellular)
   Genes: BCE_2285 or BCE_5351 or BCE_1674

38. ATP:L-glutamate 5-phosphotransferase, EC 2.7.2.11
   ATP + L-glutamate <-> L-gamma-glutamyl phosphate(2-) + ADP  (intracellular)
   Genes: BCE_3029

39. L-glutamate-5-semialdehyde:NADP+ 5-oxidoreductase (phosphorylating), EC 1.2.1.41
   H(+) + L-gamma-glutamyl phosphate(2-) + NADPH <-> L-glutamic 5-semialdehyde zwitterion + NADP(+) + phosphate  (intracellular)
   Genes: BCE_3028

40. N-(omega)-Hydroxyarginine,NADPH:oxygen oxidoreductase (nitric-oxide-forming), EC 1.14.13.165, 1.14.13.39
   H(+) + 2 H2O + 2 L-citrulline zwitterion + 2 nitric oxide + NADP(+) <-> 2 H(+) + 2 N(omega)-hydroxyarginine + 2 dioxygen + NADPH  (intracellular)
   Genes: BCE_5578

41. L-Arginine,NADPH:oxygen oxidoreductase (nitric-oxide-forming), EC 1.14.13.165, 1.14.13.39
   4 H2O + 2 L-citrulline zwitterion + 2 nitric oxide + 3 NADP(+) <-> H(+) + 4 dioxygen + 3 NADPH + 2 L-argininium(1+)  (intracellular)
   Genes: BCE_5578 or BCE_0472

42. 2-(Nomega-L-arginino)succinate arginine-lyase (fumarate-forming), EC 4.3.2.1
   L-argininium(1+) + fumarate(2-) <-> (N(omega)-L-arginino)succinate(1-)  (intracellular)
   Genes: BCE_3564 or BCE_4764

43. L-Citrulline:L-aspartate ligase (AMP-forming), EC 6.3.4.5
   H(+) + diphosphate(3-) + AMP + (N(omega)-L-arginino)succinate(1-) <-> L-citrulline zwitterion + ATP + L-aspartate(1-)  (intracellular)
   Genes: BCE_4765

44. L-Arginine iminohydrolase, EC 3.5.3.15, 3.5.3.6
   H2O + L-argininium(1+) <-> NH4(+) + L-citrulline zwitterion  (intracellular)
   Genes: BCE_0472 or BCE_5578

45. N-acetyl-L-citrulline amidohydrolase, EC 3.5.1.16, 3.5.1.-
   H2O + N-acetyl-L-citrullinate <-> L-citrulline zwitterion + acetate  (intracellular)
   Genes: BCE_0548 or BCE_2331

46. L-Glutamate:NADP+ oxidoreductase (deaminating), EC 1.4.1.13, 1.4.1.2, 1.4.1.3, 1.4.1.4
   H2O + NADP(+) + L-glutamate <-> H(+) + NH4(+) + 2-oxoglutarate + NADPH  (intracellular)
   Genes: BCE_0585 or BCE_1617 or BCE_1674

47. Carbon-dioxide:ammonia ligase (ADP-forming,carbamate-phosphorylating), EC 6.3.4.16
   3 H(+) + carbamoyl phosphate(2-) + 2 ADP + phosphate <-> CO(2) + NH4(+) + H2O + 2 ATP  (intracellular)
   Genes: BCE_0475

48. 4-Aminobutyraldehyde:NAD+ oxidoreductase, EC 1.2.1.3
   H2O + 4-ammoniobutanal + NADP(+) <-> 2 H(+) + 4-aminobutanoate + NADPH  (intracellular)
   Genes: BCE_1397 or BCE_2860 or BCE_3569

49. 4-aminobutanal:NAD+ 1-oxidoreductase, EC 1.2.1.-, 1.2.1.19, 1.2.1.3
   H2O + 4-ammoniobutanal + NAD(+) <-> 2 H(+) + NADH(2-) + 4-aminobutanoate  (intracellular)
   Genes: BCE_1397 or BCE_2860 or BCE_3569

50. N4-Acetylaminobutanal:NAD+ oxidoreductase, EC 1.2.1.3
   2 H(+) + NADH(2-) + 4-acetamidobutanoate <-> 4-acetamidobutanal + H2O + NAD(+)  (intracellular)
   Genes: BCE_1397 or BCE_2860 or BCE_3569

51. L-proline:(acceptor) oxidoreductase, EC 1.5.99.8
   H(+) + AH2 + (S)-1-pyrroline-5-carboxylate <-> L-proline + an oxidized electron acceptor  (intracellular)
   Genes: BCE_5148 or BCE_0217 or BCE_3031 or BCE_4207

52. R00135, EC 3.4.11.5
   H2O + a peptide <-> L-proline + a peptide  (intracellular)
   Genes: BCE_1173 or BCE_1959 or BCE_2247 or BCE_4805

53. proline racemase, EC 5.1.1.4
   D-proline zwitterion <-> L-proline  (intracellular)
   Genes: BCE_0994 or BCE_2863

54. Agmatine amidinohydrolase, EC 3.5.3.11
   H2O + agmatinium(2+) <-> urea + putrescine  (intracellular)
   Genes: BCE_5498

55. ATP:N-acetyl-L-glutamate 5-phosphotransferase, EC 2.7.2.8
   ATP + N-acetyl-L-glutamate(2-) <-> N-acetyl-L-gamma-glutamyl phosphate(3-) + ADP  (intracellular)
   Genes: BCE_4201